A KEGG organism pathway
Organism: Leclercia sp. W6 (Prokaryotes > Bacteria > Enterobacteria > Leclercia)
Projected from a reference pathway through KEGG orthologs, so not all of it need apply to this organism.

Reaction sequence 1:
(1) 5-Phospho-alpha-D-ribose 1-diphosphate <=> 1-(5-Phospho-D-ribosyl)-ATP. 1-(5-Phospho-D-ribosyl)-ATP + Diphosphate <=> ATP + 5-Phospho-alpha-D-ribose 1-diphosphate (R01071, EC 2.4.2.17). Catalysed by ATP phosphoribosyltransferase: DVA43_02910.
(2) 1-(5-Phospho-D-ribosyl)-ATP => Phosphoribosyl-AMP. 1-(5-Phospho-D-ribosyl)-ATP + H2O <=> Phosphoribosyl-AMP + Diphosphate (R04035, EC 3.6.1.31). Catalysed by phosphoribosyl-AMP cyclohydrolase / phosphoribosyl-ATP pyrophosphohydrolase: DVA43_02875.
(3) Phosphoribosyl-AMP => 5-(5-Phospho-D-ribosylaminoformimino)-1-(5-phosphoribosyl)-imidazole-4-carboxamide. Phosphoribosyl-AMP + H2O <=> 5-(5-Phospho-D-ribosylaminoformimino)-1-(5-phosphoribosyl)-imidazole-4-carboxamide (R04037, EC 3.5.4.19). Catalysed by phosphoribosyl-AMP cyclohydrolase / phosphoribosyl-ATP pyrophosphohydrolase: DVA43_02875.
(4) 5-(5-Phospho-D-ribosylaminoformimino)-1-(5-phosphoribosyl)-imidazole-4-carboxamide <=> N-(5'-Phospho-D-1'-ribulosylformimino)-5-amino-1-(5''-phospho-D-ribosyl)-4-imidazolecarboxamide (R04640, EC 5.3.1.16). Catalysed by phosphoribosylformimino-5-aminoimidazole carboxamide ribotide isomerase: hisA (DVA43_02885).
(5) N-(5'-Phospho-D-1'-ribulosylformimino)-5-amino-1-(5''-phospho-D-ribosyl)-4-imidazolecarboxamide => D-erythro-1-(Imidazol-4-yl)glycerol 3-phosphate. N-(5'-Phospho-D-1'-ribulosylformimino)-5-amino-1-(5''-phospho-D-ribosyl)-4-imidazolecarboxamide + L-Glutamine <=> D-erythro-1-(Imidazol-4-yl)glycerol 3-phosphate + 1-(5'-Phosphoribosyl)-5-amino-4-imidazolecarboxamide + L-Glutamate (R04558, EC 4.3.2.10). Catalysed by imidazole glycerol-phosphate synthase subunit HisF: hisF (DVA43_02880); imidazole glycerol-phosphate synthase subunit HisH: hisH (DVA43_02890).
(6) D-erythro-1-(Imidazol-4-yl)glycerol 3-phosphate => 3-(Imidazol-4-yl)-2-oxopropyl phosphate. D-erythro-1-(Imidazol-4-yl)glycerol 3-phosphate <=> 3-(Imidazol-4-yl)-2-oxopropyl phosphate + H2O (R03457, EC 4.2.1.19). Catalysed by imidazoleglycerol-phosphate dehydratase / histidinol-phosphatase: DVA43_02895.
(7) 3-(Imidazol-4-yl)-2-oxopropyl phosphate <=> L-Histidinol phosphate. L-Histidinol phosphate + 2-Oxoglutarate <=> 3-(Imidazol-4-yl)-2-oxopropyl phosphate + L-Glutamate (R03243, EC 2.6.1.9). Catalysed by histidinol-phosphate aminotransferase: DVA43_02900.
(8) L-Histidinol phosphate => L-Histidinol. L-Histidinol phosphate + H2O <=> L-Histidinol + Orthophosphate (R03013, EC 3.1.3.15). Catalysed by imidazoleglycerol-phosphate dehydratase / histidinol-phosphatase: DVA43_02895.
(9) L-Histidinol => L-Histidinal. L-Histidinol + NAD+ <=> L-Histidinal + NADH + H+ (R03012, EC 1.1.1.23). Catalysed by histidinol dehydrogenase: hisD (DVA43_02905).
(10) L-Histidinal => L-Histidine. L-Histidinal + H2O + NAD+ <=> L-Histidine + NADH + H+ (R01163, EC 1.1.1.23). Catalysed by histidinol dehydrogenase: hisD.

Reaction sequence 2 (genes listed for only part of it):
(1) L-Histidine => Urocanate. L-Histidine <=> Urocanate + Ammonia (R01168, EC 4.3.1.3). Catalysed by histidine ammonia-lyase: hutH (DVA43_11090).
(2) Urocanate => 4-Imidazolone-5-propanoate. 4-Imidazolone-5-propanoate <=> Urocanate + H2O (R02914, EC 4.2.1.49). Catalysed by urocanate hydratase: hutU (DVA43_11095).
(3) 4-Imidazolone-5-propanoate => N-Formimino-L-glutamate. 4-Imidazolone-5-propanoate + H2O <=> N-Formimino-L-glutamate (R02288, EC 3.5.2.7). Catalysed by imidazolonepropionase: DVA43_11110.
(4) N-Formimino-L-glutamate => N-Formyl-L-glutamate. Reaction R02286. No gene is listed for this step.
(5) N-Formyl-L-glutamate => L-Glutamate. Reaction R00525. No gene is listed for this step.
  Alternative to steps 4-5: N-Formimino-L-glutamate => L-Glutamate. N-Formimino-L-glutamate + H2O <=> L-Glutamate + Formamide (R02285, EC 3.5.3.8). Catalysed by formiminoglutamase: DVA43_11105.

Further reactions:
  L-Glutamate + L-Cysteine => gamma-L-Glutamyl-L-cysteine. ATP + L-Glutamate + L-Cysteine <=> ADP + Orthophosphate + gamma-L-Glutamyl-L-cysteine (R00894, EC 6.3.2.2). Catalysed by glutamate---cysteine ligase: gshA (DVA43_23545).
  Imidazole-4-acetaldehyde => Imidazole-4-acetate. Imidazole-4-acetaldehyde + NAD+ + H2O <=> Imidazole-4-acetate + NADH + H+ (R04065, EC 1.2.1.3). Catalysed by aldehyde dehydrogenase (NAD+): DVA43_15005.

Name of this pathway: Histidine metabolism - Leclercia sp. W6
KEGG pathway ley00340
Class: Metabolism > Amino acid metabolism

Modules complete in this genome:
  Histidine biosynthesis, PRPP => histidine (M00026)
  Histidine degradation, histidine => N-formiminoglutamate => glutamate (M00045)
